Pathway: Metabolic pathways - Cellulosilyticum sp. WCF-2 (part 1 of 6)
KEGG pathway cew01100
Organism: Cellulosilyticum sp. WCF-2 (Prokaryotes > Bacteria > Clostridia > Cellulosilyticum)
The steps and any description are KEGG's general ones. This genome's genes are matched to them by orthology.
Class: Pathway map

[Fatty acid biosynthesis, elongation (module M00083, complete in this genome)]
Step 1: Acetyl-[acyl-carrier protein] + Malonyl-[acyl-carrier protein] <=> Acetoacetyl-[acp]. Acetyl-[acyl-carrier protein] + Malonyl-[acyl-carrier protein] <=> Acetoacetyl-[acp] + CO2 + Acyl-carrier protein (R04355, EC 2.3.1.179). Catalysed by 3-oxoacyl-[acyl-carrier-protein] synthase II: fabF (EKH84_18215).
Step 2: Acetoacetyl-[acp] <=> (3R)-3-Hydroxybutanoyl-[acyl-carrier protein]. (3R)-3-Hydroxybutanoyl-[acyl-carrier protein] + NADP+ <=> Acetoacetyl-[acp] + NADPH + H+ (R04533, EC 1.1.1.100). Catalysed by 3-oxoacyl-[acyl-carrier protein] reductase: fabG (EKH84_18220), EKH84_21100.
Step 3: (3R)-3-Hydroxybutanoyl-[acyl-carrier protein] <=> But-2-enoyl-[acyl-carrier protein]. (3R)-3-Hydroxybutanoyl-[acyl-carrier protein] <=> But-2-enoyl-[acyl-carrier protein] + H2O (R04428, EC 4.2.1.59). Catalysed by 3-hydroxyacyl-[acyl-carrier-protein] dehydratase: fabZ (EKH84_18205).
Step 4: But-2-enoyl-[acyl-carrier protein] <=> Butyryl-[acp]. Butyryl-[acp] + NAD+ <=> But-2-enoyl-[acyl-carrier protein] + NADH + H+ (R04429, EC 1.3.1.9). Catalysed by enoyl-[acyl-carrier protein] reductase II: fabK (EKH84_18230).
Step 5: Butyryl-[acp] + Malonyl-[acyl-carrier protein] <=> 3-Oxohexanoyl-[acp]. Butyryl-[acp] + Malonyl-[acyl-carrier protein] <=> 3-Oxohexanoyl-[acp] + CO2 + Acyl-carrier protein (R04952, EC 2.3.1.179). Catalysed by 3-oxoacyl-[acyl-carrier-protein] synthase II: fabF.
Step 6: 3-Oxohexanoyl-[acp] <=> (3R)-3-Hydroxyhexanoyl-[acyl-carrier protein]. (3R)-3-Hydroxyhexanoyl-[acyl-carrier protein] + NADP+ <=> 3-Oxohexanoyl-[acp] + NADPH + H+ (R04953, EC 1.1.1.100). Catalysed by 3-oxoacyl-[acyl-carrier protein] reductase: fabG, EKH84_21100.
Step 7: (3R)-3-Hydroxyhexanoyl-[acyl-carrier protein] <=> trans-Hex-2-enoyl-[acp]. (3R)-3-Hydroxyhexanoyl-[acyl-carrier protein] <=> trans-Hex-2-enoyl-[acp] + H2O (R04954, EC 4.2.1.59). Catalysed by 3-hydroxyacyl-[acyl-carrier-protein] dehydratase: fabZ.
Step 8: trans-Hex-2-enoyl-[acp] <=> Hexanoyl-[acp]. Hexanoyl-[acp] + NAD+ <=> trans-Hex-2-enoyl-[acp] + NADH + H+ (R04955, EC 1.3.1.9). Catalysed by enoyl-[acyl-carrier protein] reductase II: fabK.
Step 9: Hexanoyl-[acp] + Malonyl-[acyl-carrier protein] <=> 3-Oxooctanoyl-[acp]. Hexanoyl-[acp] + Malonyl-[acyl-carrier protein] <=> 3-Oxooctanoyl-[acp] + CO2 + Acyl-carrier protein (R04957, EC 2.3.1.179). Catalysed by 3-oxoacyl-[acyl-carrier-protein] synthase II: fabF.
Step 10: 3-Oxooctanoyl-[acp] <=> (3R)-3-Hydroxyoctanoyl-[acyl-carrier protein]. (3R)-3-Hydroxyoctanoyl-[acyl-carrier protein] + NADP+ <=> 3-Oxooctanoyl-[acp] + NADPH + H+ (R04536, EC 1.1.1.100). Catalysed by 3-oxoacyl-[acyl-carrier protein] reductase: fabG, EKH84_21100.
Step 11: (3R)-3-Hydroxyoctanoyl-[acyl-carrier protein] <=> trans-Oct-2-enoyl-[acp]. (3R)-3-Hydroxyoctanoyl-[acyl-carrier protein] <=> trans-Oct-2-enoyl-[acp] + H2O (R04537, EC 4.2.1.59). Catalysed by 3-hydroxyacyl-[acyl-carrier-protein] dehydratase: fabZ.
Step 12: trans-Oct-2-enoyl-[acp] <=> Octanoyl-[acp]. Octanoyl-[acp] + NAD+ <=> trans-Oct-2-enoyl-[acp] + NADH + H+ (R04958, EC 1.3.1.9). Catalysed by enoyl-[acyl-carrier protein] reductase II: fabK.
Step 13: Octanoyl-[acp] + Malonyl-[acyl-carrier protein] <=> 3-Oxodecanoyl-[acp]. Octanoyl-[acp] + Malonyl-[acyl-carrier protein] <=> 3-Oxodecanoyl-[acp] + CO2 + Acyl-carrier protein (R04960, EC 2.3.1.179). Catalysed by 3-oxoacyl-[acyl-carrier-protein] synthase II: fabF.
Step 14: 3-Oxodecanoyl-[acp] <=> (3R)-3-Hydroxydecanoyl-[acyl-carrier protein]. (3R)-3-Hydroxydecanoyl-[acyl-carrier protein] + NADP+ <=> 3-Oxodecanoyl-[acp] + NADPH (R04534, EC 1.1.1.100). Catalysed by 3-oxoacyl-[acyl-carrier protein] reductase: fabG, EKH84_21100.
Step 15: (3R)-3-Hydroxydecanoyl-[acyl-carrier protein] <=> trans-Dec-2-enoyl-[acp]. (3R)-3-Hydroxydecanoyl-[acyl-carrier protein] <=> trans-Dec-2-enoyl-[acp] + H2O (R04535, EC 4.2.1.59). Catalysed by 3-hydroxyacyl-[acyl-carrier-protein] dehydratase: fabZ.
Step 16: trans-Dec-2-enoyl-[acp] <=> Decanoyl-[acp]. Decanoyl-[acp] + NAD+ <=> trans-Dec-2-enoyl-[acp] + NADH + H+ (R04961, EC 1.3.1.9). Catalysed by enoyl-[acyl-carrier protein] reductase II: fabK.
Step 17: Decanoyl-[acp] + Malonyl-[acyl-carrier protein] <=> 3-Oxododecanoyl-[acp]. Decanoyl-[acp] + Malonyl-[acyl-carrier protein] <=> 3-Oxododecanoyl-[acp] + CO2 + Acyl-carrier protein (R04963, EC 2.3.1.179). Catalysed by 3-oxoacyl-[acyl-carrier-protein] synthase II: fabF.
Step 18: 3-Oxododecanoyl-[acp] <=> (3R)-3-Hydroxydodecanoyl-[acyl-carrier protein]. (3R)-3-Hydroxydodecanoyl-[acyl-carrier protein] + NADP+ <=> 3-Oxododecanoyl-[acp] + NADPH + H+ (R04964, EC 1.1.1.100). Catalysed by 3-oxoacyl-[acyl-carrier protein] reductase: fabG, EKH84_21100.
Step 19: (3R)-3-Hydroxydodecanoyl-[acyl-carrier protein] <=> trans-Dodec-2-enoyl-[acp]. (3R)-3-Hydroxydodecanoyl-[acyl-carrier protein] <=> trans-Dodec-2-enoyl-[acp] + H2O (R04965, EC 4.2.1.59). Catalysed by 3-hydroxyacyl-[acyl-carrier-protein] dehydratase: fabZ.
Step 20: trans-Dodec-2-enoyl-[acp] <=> Dodecanoyl-[acyl-carrier protein]. Dodecanoyl-[acyl-carrier protein] + NAD+ <=> trans-Dodec-2-enoyl-[acp] + NADH + H+ (R04724, EC 1.3.1.9). Catalysed by enoyl-[acyl-carrier protein] reductase II: fabK.
Step 21: Dodecanoyl-[acyl-carrier protein] + Malonyl-[acyl-carrier protein] <=> 3-Oxotetradecanoyl-[acp]. Dodecanoyl-[acyl-carrier protein] + Malonyl-[acyl-carrier protein] <=> 3-Oxotetradecanoyl-[acp] + CO2 + Acyl-carrier protein (R04726, EC 2.3.1.179). Catalysed by 3-oxoacyl-[acyl-carrier-protein] synthase II: fabF.
Step 22: 3-Oxotetradecanoyl-[acp] <=> (3R)-3-Hydroxytetradecanoyl-[acyl-carrier protein]. (3R)-3-Hydroxytetradecanoyl-[acyl-carrier protein] + NADP+ <=> 3-Oxotetradecanoyl-[acp] + NADPH + H+ (R04566, EC 1.1.1.100). Catalysed by 3-oxoacyl-[acyl-carrier protein] reductase: fabG, EKH84_21100.
Step 23: (3R)-3-Hydroxytetradecanoyl-[acyl-carrier protein] <=> trans-Tetradec-2-enoyl-[acp]. (3R)-3-Hydroxytetradecanoyl-[acyl-carrier protein] <=> trans-Tetradec-2-enoyl-[acp] + H2O (R04568, EC 4.2.1.59). Catalysed by 3-hydroxyacyl-[acyl-carrier-protein] dehydratase: fabZ.
Step 24: trans-Tetradec-2-enoyl-[acp] <=> Tetradecanoyl-[acp]. Tetradecanoyl-[acp] + NAD+ <=> trans-Tetradec-2-enoyl-[acp] + NADH + H+ (R04966, EC 1.3.1.9). Catalysed by enoyl-[acyl-carrier protein] reductase II: fabK.
Step 25: Tetradecanoyl-[acp] + Malonyl-[acyl-carrier protein] <=> 3-Oxohexadecanoyl-[acp]. Tetradecanoyl-[acp] + Malonyl-[acyl-carrier protein] <=> 3-Oxohexadecanoyl-[acp] + CO2 + Acyl-carrier protein (R04968, EC 2.3.1.179). Catalysed by 3-oxoacyl-[acyl-carrier-protein] synthase II: fabF.
Step 26: 3-Oxohexadecanoyl-[acp] <=> (3R)-3-Hydroxypalmitoyl-[acyl-carrier protein]. (3R)-3-Hydroxypalmitoyl-[acyl-carrier protein] + NADP+ <=> 3-Oxohexadecanoyl-[acp] + NADPH + H+ (R04543, EC 1.1.1.100). Catalysed by 3-oxoacyl-[acyl-carrier protein] reductase: fabG, EKH84_21100.
Step 27: (3R)-3-Hydroxypalmitoyl-[acyl-carrier protein] <=> trans-Hexadec-2-enoyl-[acp]. (3R)-3-Hydroxypalmitoyl-[acyl-carrier protein] <=> trans-Hexadec-2-enoyl-[acp] + H2O (R04544, EC 4.2.1.59). Catalysed by 3-hydroxyacyl-[acyl-carrier-protein] dehydratase: fabZ.
Step 28: trans-Hexadec-2-enoyl-[acp] <=> Hexadecanoyl-[acp]. Hexadecanoyl-[acp] + NAD+ <=> trans-Hexadec-2-enoyl-[acp] + NADH + H+ (R04969, EC 1.3.1.9). Catalysed by enoyl-[acyl-carrier protein] reductase II: fabK.

[Valine/isoleucine biosynthesis, pyruvate => valine / 2-oxobutanoate => isoleucine (module M00019, complete in this genome)]
Step 1: Pyruvate <=> (S)-2-Acetolactate. (S)-2-Acetolactate + CO2 <=> 2 Pyruvate (R00226, EC 2.2.1.6). Catalysed by acetolactate synthase I/II/III large subunit: ilvB (EKH84_17005), ilvB (EKH84_17065), EKH84_21410; acetolactate synthase I/III small subunit: ilvN (EKH84_17060).
Step 2: (S)-2-Acetolactate <=> 3-Hydroxy-3-methyl-2-oxobutanoic acid (R05071, EC 1.1.1.86). Catalysed by ketol-acid reductoisomerase: ilvC (EKH84_17055).
Step 3: 3-Hydroxy-3-methyl-2-oxobutanoic acid => (R)-2,3-Dihydroxy-3-methylbutanoate. (R)-2,3-Dihydroxy-3-methylbutanoate + NADP+ <=> 3-Hydroxy-3-methyl-2-oxobutanoic acid + NADPH + H+ (R04440, EC 1.1.1.86). Catalysed by ketol-acid reductoisomerase: ilvC.
  Alternative to steps 2-3: (S)-2-Acetolactate => (R)-2,3-Dihydroxy-3-methylbutanoate. (R)-2,3-Dihydroxy-3-methylbutanoate + NADP+ <=> (S)-2-Acetolactate + NADPH + H+ (R04439, EC 1.1.1.86). Catalysed by ketol-acid reductoisomerase: ilvC.
Step 4: (R)-2,3-Dihydroxy-3-methylbutanoate <=> 3-Methyl-2-oxobutanoic acid. (R)-2,3-Dihydroxy-3-methylbutanoate <=> 3-Methyl-2-oxobutanoic acid + H2O (R04441, EC 4.2.1.9). Catalysed by dihydroxy-acid dehydratase: ilvD (EKH84_17010).
Step 5: 3-Methyl-2-oxobutanoic acid <=> L-Valine. L-Valine + 2-Oxoglutarate <=> 3-Methyl-2-oxobutanoic acid + L-Glutamate (R01214, EC 2.6.1.42). Catalysed by branched-chain amino acid aminotransferase: ilvE (EKH84_17015).
Step 6: New starting compound: 2-Oxobutanoate <=> (S)-2-Aceto-2-hydroxybutanoate. Pyruvate + 2-Oxobutanoate <=> (S)-2-Aceto-2-hydroxybutanoate + CO2 (R08648, EC 2.2.1.6). Catalysed by acetolactate synthase I/II/III large subunit: ilvB, EKH84_21410; acetolactate synthase I/III small subunit: ilvN.
Step 7: (S)-2-Aceto-2-hydroxybutanoate <=> (R)-3-Hydroxy-3-methyl-2-oxopentanoate (R05069, EC 1.1.1.86). Catalysed by ketol-acid reductoisomerase: ilvC.
Step 8: (R)-3-Hydroxy-3-methyl-2-oxopentanoate => (R)-2,3-Dihydroxy-3-methylpentanoate. (R)-2,3-Dihydroxy-3-methylpentanoate + NADP+ <=> (R)-3-Hydroxy-3-methyl-2-oxopentanoate + NADPH + H+ (R05068, EC 1.1.1.86). Catalysed by ketol-acid reductoisomerase: ilvC.
Step 9: (R)-2,3-Dihydroxy-3-methylpentanoate <=> (S)-3-Methyl-2-oxopentanoic acid. (R)-2,3-Dihydroxy-3-methylpentanoate <=> (S)-3-Methyl-2-oxopentanoic acid + H2O (R05070, EC 4.2.1.9). Catalysed by dihydroxy-acid dehydratase: ilvD.
Step 10: (S)-3-Methyl-2-oxopentanoic acid <=> L-Isoleucine. L-Isoleucine + 2-Oxoglutarate <=> (S)-3-Methyl-2-oxopentanoic acid + L-Glutamate (R02199, EC 2.6.1.42). Catalysed by branched-chain amino acid aminotransferase: ilvE.

[De novo purine biosynthesis, PRPP + glutamine => IMP (module M00048, complete in this genome)]
Step 1: 5-Phospho-alpha-D-ribose 1-diphosphate + L-Glutamine <=> 5-Phosphoribosylamine. 5-Phosphoribosylamine + Diphosphate + L-Glutamate <=> L-Glutamine + 5-Phospho-alpha-D-ribose 1-diphosphate + H2O (R01072, EC 2.4.2.14). Catalysed by amidophosphoribosyltransferase: EKH84_09940, EKH84_10395.
Step 2: 5-Phosphoribosylamine <=> 5'-Phosphoribosylglycinamide. ATP + 5-Phosphoribosylamine + Glycine <=> ADP + Orthophosphate + 5'-Phosphoribosylglycinamide (R04144, EC 6.3.4.13). Catalysed by phosphoribosylamine---glycine ligase: purD (EKH84_09955).
Step 3: 5'-Phosphoribosylglycinamide <=> 5'-Phosphoribosyl-N-formylglycinamide. 10-Formyltetrahydrofolate + 5'-Phosphoribosylglycinamide <=> Tetrahydrofolate + 5'-Phosphoribosyl-N-formylglycinamide (R04325, EC 2.1.2.2). Catalysed by phosphoribosylglycinamide formyltransferase 1: EKH84_09950.
Step 4: 5'-Phosphoribosyl-N-formylglycinamide <=> 2-(Formamido)-N1-(5'-phosphoribosyl)acetamidine. ATP + 5'-Phosphoribosyl-N-formylglycinamide + L-Glutamine + H2O <=> ADP + Orthophosphate + 2-(Formamido)-N1-(5'-phosphoribosyl)acetamidine + L-Glutamate (R04463, EC 6.3.5.3). Catalysed by phosphoribosylformylglycinamidine synthase: EKH84_09925.
Step 5: 2-(Formamido)-N1-(5'-phosphoribosyl)acetamidine <=> Aminoimidazole ribotide. ATP + 2-(Formamido)-N1-(5'-phosphoribosyl)acetamidine <=> ADP + Orthophosphate + Aminoimidazole ribotide (R04208, EC 6.3.3.1). Catalysed by phosphoribosylformylglycinamidine cyclo-ligase: EKH84_09945.
Step 6: Aminoimidazole ribotide <=> 5-Carboxyamino-1-(5-phospho-D-ribosyl)imidazole. ATP + Aminoimidazole ribotide + HCO3- <=> ADP + Orthophosphate + 5-Carboxyamino-1-(5-phospho-D-ribosyl)imidazole (R07404, EC 6.3.4.18). Catalysed by 5-(carboxyamino)imidazole ribonucleotide synthase: EKH84_21010.
Step 7: 5-Carboxyamino-1-(5-phospho-D-ribosyl)imidazole <=> 1-(5-Phospho-D-ribosyl)-5-amino-4-imidazolecarboxylate (R07405, EC 5.4.99.18). Catalysed by 5-(carboxyamino)imidazole ribonucleotide mutase: purE (EKH84_01110), purE (EKH84_09930).
Step 8: 1-(5-Phospho-D-ribosyl)-5-amino-4-imidazolecarboxylate <=> 1-(5'-Phosphoribosyl)-5-amino-4-(N-succinocarboxamide)-imidazole. ATP + 1-(5-Phospho-D-ribosyl)-5-amino-4-imidazolecarboxylate + L-Aspartate <=> ADP + Orthophosphate + 1-(5'-Phosphoribosyl)-5-amino-4-(N-succinocarboxamide)-imidazole (R04591, EC 6.3.2.6). Catalysed by phosphoribosylaminoimidazole-succinocarboxamide synthase: EKH84_09935.
Step 9: 1-(5'-Phosphoribosyl)-5-amino-4-(N-succinocarboxamide)-imidazole <=> 1-(5'-Phosphoribosyl)-5-amino-4-imidazolecarboxamide. 1-(5'-Phosphoribosyl)-5-amino-4-(N-succinocarboxamide)-imidazole <=> Fumarate + 1-(5'-Phosphoribosyl)-5-amino-4-imidazolecarboxamide (R04559, EC 4.3.2.2). Catalysed by adenylosuccinate lyase: EKH84_14940.
Step 10: 1-(5'-Phosphoribosyl)-5-amino-4-imidazolecarboxamide <=> 1-(5'-Phosphoribosyl)-5-formamido-4-imidazolecarboxamide. 10-Formyltetrahydrofolate + 1-(5'-Phosphoribosyl)-5-amino-4-imidazolecarboxamide <=> Tetrahydrofolate + 1-(5'-Phosphoribosyl)-5-formamido-4-imidazolecarboxamide (R04560, EC 2.1.2.3). Catalysed by phosphoribosylaminoimidazolecarboxamide formyltransferase / IMP cyclohydrolase: EKH84_18945.
Step 11: 1-(5'-Phosphoribosyl)-5-formamido-4-imidazolecarboxamide <=> IMP. IMP + H2O <=> 1-(5'-Phosphoribosyl)-5-formamido-4-imidazolecarboxamide (R01127, EC 3.5.4.10). Catalysed by phosphoribosylaminoimidazolecarboxamide formyltransferase / IMP cyclohydrolase: EKH84_18945; IMP cyclohydrolase: EKH84_18950.

[Histidine biosynthesis, PRPP => histidine (module M00026, complete in this genome)]
Step 1: 5-Phospho-alpha-D-ribose 1-diphosphate <=> 1-(5-Phospho-D-ribosyl)-ATP. 1-(5-Phospho-D-ribosyl)-ATP + Diphosphate <=> ATP + 5-Phospho-alpha-D-ribose 1-diphosphate (R01071, EC 2.4.2.17). Catalysed by ATP phosphoribosyltransferase: EKH84_15080; ATP phosphoribosyltransferase regulatory subunit: hisZ (EKH84_15085).
Step 2: 1-(5-Phospho-D-ribosyl)-ATP <=> Phosphoribosyl-AMP. 1-(5-Phospho-D-ribosyl)-ATP + H2O <=> Phosphoribosyl-AMP + Diphosphate (R04035, EC 3.6.1.31). Catalysed by phosphoribosyl-AMP cyclohydrolase / phosphoribosyl-ATP pyrophosphohydrolase: EKH84_15015.
Step 3: Phosphoribosyl-AMP <=> 5-(5-Phospho-D-ribosylaminoformimino)-1-(5-phosphoribosyl)-imidazole-4-carboxamide. Phosphoribosyl-AMP + H2O <=> 5-(5-Phospho-D-ribosylaminoformimino)-1-(5-phosphoribosyl)-imidazole-4-carboxamide (R04037, EC 3.5.4.19). Catalysed by phosphoribosyl-AMP cyclohydrolase / phosphoribosyl-ATP pyrophosphohydrolase: EKH84_15015.
Step 4: 5-(5-Phospho-D-ribosylaminoformimino)-1-(5-phosphoribosyl)-imidazole-4-carboxamide <=> N-(5'-Phospho-D-1'-ribulosylformimino)-5-amino-1-(5''-phospho-D-ribosyl)-4-imidazolecarboxamide (R04640, EC 5.3.1.16). Catalysed by phosphoribosylformimino-5-aminoimidazole carboxamide ribotide isomerase: hisA (EKH84_15050).
Step 5: N-(5'-Phospho-D-1'-ribulosylformimino)-5-amino-1-(5''-phospho-D-ribosyl)-4-imidazolecarboxamide <=> D-erythro-1-(Imidazol-4-yl)glycerol 3-phosphate. N-(5'-Phospho-D-1'-ribulosylformimino)-5-amino-1-(5''-phospho-D-ribosyl)-4-imidazolecarboxamide + L-Glutamine <=> D-erythro-1-(Imidazol-4-yl)glycerol 3-phosphate + 1-(5'-Phosphoribosyl)-5-amino-4-imidazolecarboxamide + L-Glutamate (R04558, EC 4.3.2.10). Catalysed by imidazole glycerol-phosphate synthase subunit HisF: hisF (EKH84_15020); imidazole glycerol-phosphate synthase subunit HisH: hisH (EKH84_15055).
Step 6: D-erythro-1-(Imidazol-4-yl)glycerol 3-phosphate <=> 3-(Imidazol-4-yl)-2-oxopropyl phosphate. D-erythro-1-(Imidazol-4-yl)glycerol 3-phosphate <=> 3-(Imidazol-4-yl)-2-oxopropyl phosphate + H2O (R03457, EC 4.2.1.19). Catalysed by imidazoleglycerol-phosphate dehydratase: hisB (EKH84_15060).
Step 7: 3-(Imidazol-4-yl)-2-oxopropyl phosphate <=> L-Histidinol phosphate. L-Histidinol phosphate + 2-Oxoglutarate <=> 3-(Imidazol-4-yl)-2-oxopropyl phosphate + L-Glutamate (R03243, EC 2.6.1.9). Catalysed by histidinol-phosphate aminotransferase: hisC (EKH84_15070).
Step 8: L-Histidinol phosphate <=> L-Histidinol. L-Histidinol phosphate + H2O <=> L-Histidinol + Orthophosphate (R03013, EC 3.1.3.15). Catalysed by histidinol-phosphatase (PHP family): hisJ (EKH84_17775).
Step 9: L-Histidinol <=> L-Histidinal. L-Histidinol + NAD+ <=> L-Histidinal + NADH + H+ (R03012, EC 1.1.1.23). Catalysed by histidinol dehydrogenase: hisD (EKH84_15075).
Step 10: L-Histidinal <=> L-Histidine. L-Histidinal + H2O + NAD+ <=> L-Histidine + NADH + H+ (R01163, EC 1.1.1.23). Catalysed by histidinol dehydrogenase: hisD.

[Glycolysis (Embden-Meyerhof pathway), glucose => pyruvate (module M00001, complete in this genome)]
Step 1: alpha-D-Glucose <=> alpha-D-Glucose 6-phosphate. ATP + alpha-D-Glucose <=> ADP + alpha-D-Glucose 6-phosphate (R01786, EC 2.7.1.2). Catalysed by glucokinase: EKH84_10770.
Step 2: alpha-D-Glucose 6-phosphate <=> D-Fructose 6-phosphate (R13199, EC 5.3.1.9). Catalysed by glucose-6-phosphate isomerase: EKH84_08005.
Step 3: D-Fructose 6-phosphate <=> D-Fructose 1,6-bisphosphate. ATP + D-Fructose 6-phosphate <=> ADP + D-Fructose 1,6-bisphosphate (R00756, EC 2.7.1.11). Catalysed by 6-phosphofructokinase 1: pfkA (EKH84_15840); ATP-dependent phosphofructokinase / diphosphate-dependent phosphofructokinase: EKH84_15875.
Step 4: D-Fructose 1,6-bisphosphate <=> Glycerone phosphate + D-Glyceraldehyde 3-phosphate (R01068, EC 4.1.2.13). Catalysed by fructose-bisphosphate aldolase, class II: fba (EKH84_09870).
Step 5: Glycerone phosphate <=> D-Glyceraldehyde 3-phosphate. D-Glyceraldehyde 3-phosphate <=> Glycerone phosphate (R01015, EC 5.3.1.1). Catalysed by triosephosphate isomerase (TIM): EKH84_16930.
Step 6: D-Glyceraldehyde 3-phosphate <=> 3-Phospho-D-glyceroyl phosphate. D-Glyceraldehyde 3-phosphate + Orthophosphate + NAD+ <=> 3-Phospho-D-glyceroyl phosphate + NADH + H+ (R01061, EC 1.2.1.12). Catalysed by glyceraldehyde 3-phosphate dehydrogenase (phosphorylating): gap (EKH84_16940).
Step 7: 3-Phospho-D-glyceroyl phosphate <=> 3-Phospho-D-glycerate. ATP + 3-Phospho-D-glycerate <=> ADP + 3-Phospho-D-glyceroyl phosphate (R01512, EC 2.7.2.3). Catalysed by phosphoglycerate kinase: EKH84_16935.
Step 8: 3-Phospho-D-glycerate <=> 2-Phospho-D-glycerate. 2-Phospho-D-glycerate <=> 3-Phospho-D-glycerate (R01518, EC 5.4.2.12). Catalysed by 2,3-bisphosphoglycerate-independent phosphoglycerate mutase: EKH84_16925; 2,3-bisphosphoglycerate-independent phosphoglycerate mutase: EKH84_10595.
Step 9: 2-Phospho-D-glycerate <=> Phosphoenolpyruvate. 2-Phospho-D-glycerate <=> Phosphoenolpyruvate + H2O (R00658, EC 4.2.1.11). Catalysed by enolase 1/2/3: eno (EKH84_16910).
Step 10: Phosphoenolpyruvate <=> Pyruvate. ATP + Pyruvate <=> ADP + Phosphoenolpyruvate (R00200, EC 2.7.1.40). Catalysed by pyruvate kinase: pyk (EKH84_07805), pyk (EKH84_13945), pyk (EKH84_15835).

[Cobalamin biosynthesis, cobyrinate a,c-diamide => cobalamin (module M00122, complete in this genome)]
Step 1: Cob(II)yrinate a,c diamide <=> Adenosyl cobyrinate a,c diamide. 2 ATP + 2 Cob(II)yrinate a,c diamide + [Reduced NADPH---hemoprotein reductase] <=> 2 Triphosphate + 2 Adenosyl cobyrinate a,c diamide + [Oxidized NADPH---hemoprotein reductase] (R12184, EC 2.5.1.17). Catalysed by cob(I)alamin adenosyltransferase: EKH84_17675.
Step 2: Adenosyl cobyrinate a,c diamide <=> Adenosyl cobyrinate hexaamide. Adenosyl cobyrinate a,c diamide + 4 L-Glutamine + 4 ATP + 4 H2O <=> Adenosyl cobyrinate hexaamide + 4 L-Glutamate + 4 Orthophosphate + 4 ADP (R05225, EC 6.3.5.10). Catalysed by adenosylcobyric acid synthase: EKH84_20635.
Step 3: Adenosyl cobyrinate hexaamide <=> Adenosyl cobinamide. ATP + Adenosyl cobyrinate hexaamide + (R)-1-Aminopropan-2-ol <=> ADP + Orthophosphate + Adenosyl cobinamide (R07302, EC 6.3.1.10). Catalysed by adenosylcobinamide-phosphate synthase: EKH84_20625.
Step 4: Adenosyl cobinamide <=> Adenosyl cobinamide phosphate. Adenosyl cobinamide + ATP <=> Adenosyl cobinamide phosphate + ADP (R05221, EC 2.7.1.156). Catalysed by adenosylcobinamide kinase / adenosylcobinamide-phosphate guanylyltransferase: cobU (EKH84_20595). Alternatively: Adenosyl cobinamide + GTP <=> Adenosyl cobinamide phosphate + GDP (R06558, EC 2.7.1.156). Catalysed by adenosylcobinamide kinase / adenosylcobinamide-phosphate guanylyltransferase: cobU.
  Alternative to steps 3-4: Adenosyl cobyrinate hexaamide <=> Adenosyl cobinamide phosphate. Adenosyl cobyrinate hexaamide + D-1-Aminopropan-2-ol O-phosphate + ATP <=> Adenosyl cobinamide phosphate + ADP + Orthophosphate (R06529, EC 6.3.1.10). Catalysed by adenosylcobinamide-phosphate synthase: EKH84_20625.
Step 5: Adenosyl cobinamide phosphate <=> Adenosine-GDP-cobinamide. Adenosyl cobinamide phosphate + GTP <=> Adenosine-GDP-cobinamide + Diphosphate (R05222, EC 2.7.7.62). Catalysed by adenosylcobinamide kinase / adenosylcobinamide-phosphate guanylyltransferase: cobU.
Step 6: New starting compound: Dimethylbenzimidazole <=> N1-(5-Phospho-alpha-D-ribosyl)-5,6-dimethylbenzimidazole. Nicotinate D-ribonucleotide + Dimethylbenzimidazole <=> Nicotinate + N1-(5-Phospho-alpha-D-ribosyl)-5,6-dimethylbenzimidazole + H+ (R04148, EC 2.4.2.21). Catalysed by nicotinate-nucleotide--dimethylbenzimidazole phosphoribosyltransferase: cobT (EKH84_20605).
Step 7: N1-(5-Phospho-alpha-D-ribosyl)-5,6-dimethylbenzimidazole <=> alpha-Ribazole. N1-(5-Phospho-alpha-D-ribosyl)-5,6-dimethylbenzimidazole + H2O <=> alpha-Ribazole + Orthophosphate (R04594, EC 3.1.3.73). Catalysed by alpha-ribazole phosphatase: EKH84_11500.
Step 8: Adenosine-GDP-cobinamide + alpha-Ribazole <=> Cobamide coenzyme. Cobamide coenzyme + GMP <=> Adenosine-GDP-cobinamide + alpha-Ribazole (R05223, EC 2.7.8.26). Catalysed by adenosylcobinamide-GDP ribazoletransferase: cobS (EKH84_20590).

[Riboflavin biosynthesis, plants and bacteria, GTP => riboflavin/FMN/FAD (module M00125, complete in this genome)]
Step 1: GTP <=> 2,5-Diamino-6-(5-phospho-D-ribosylamino)pyrimidin-4(3H)-one. GTP + 4 H2O <=> Formate + 2,5-Diamino-6-(5-phospho-D-ribosylamino)pyrimidin-4(3H)-one + 2 Orthophosphate (R00425, EC 3.5.4.25). Catalysed by 3,4-dihydroxy 2-butanone 4-phosphate synthase / GTP cyclohydrolase II: EKH84_16385.
Step 2: 2,5-Diamino-6-(5-phospho-D-ribosylamino)pyrimidin-4(3H)-one <=> 5-Amino-6-(5'-phosphoribosylamino)uracil. 2,5-Diamino-6-(5-phospho-D-ribosylamino)pyrimidin-4(3H)-one + H2O <=> 5-Amino-6-(5'-phosphoribosylamino)uracil + Ammonia (R03459, EC 3.5.4.26). Catalysed by diaminohydroxyphosphoribosylaminopyrimidine deaminase / 5-amino-6-(5-phosphoribosylamino)uracil reductase: ribD (EKH84_16395).
Step 3: 5-Amino-6-(5'-phosphoribosylamino)uracil <=> 5-Amino-6-(5'-phospho-D-ribitylamino)uracil. 5-Amino-6-(5'-phospho-D-ribitylamino)uracil + NADP+ <=> 5-Amino-6-(5'-phosphoribosylamino)uracil + NADPH + H+ (R03458, EC 1.1.1.193). Catalysed by diaminohydroxyphosphoribosylaminopyrimidine deaminase / 5-amino-6-(5-phosphoribosylamino)uracil reductase: ribD.
Step 4: 5-Amino-6-(5'-phospho-D-ribitylamino)uracil <=> 5-Amino-6-(1-D-ribitylamino)uracil. 5-Amino-6-(5'-phospho-D-ribitylamino)uracil + H2O <=> 5-Amino-6-(1-D-ribitylamino)uracil + Orthophosphate (R07280, EC 3.1.3.104). Catalysed by 5-amino-6-(5-phospho-D-ribitylamino)uracil phosphatase: EKH84_17890, EKH84_20815.
Step 5: New starting compound: D-Ribulose 5-phosphate <=> L-3,4-Dihydroxybutan-2-one 4-phosphate. D-Ribulose 5-phosphate <=> L-3,4-Dihydroxybutan-2-one 4-phosphate + Formate (R07281, EC 4.1.99.12). Catalysed by 3,4-dihydroxy 2-butanone 4-phosphate synthase / GTP cyclohydrolase II: EKH84_16385.
Step 6: 5-Amino-6-(1-D-ribitylamino)uracil + L-3,4-Dihydroxybutan-2-one 4-phosphate <=> 6,7-Dimethyl-8-(D-ribityl)lumazine. 5-Amino-6-(1-D-ribitylamino)uracil + L-3,4-Dihydroxybutan-2-one 4-phosphate <=> 6,7-Dimethyl-8-(D-ribityl)lumazine + 2 H2O + Orthophosphate (R04457, EC 2.5.1.78). Catalysed by 6,7-dimethyl-8-ribityllumazine synthase: EKH84_16380.
Step 7: 6,7-Dimethyl-8-(D-ribityl)lumazine <=> Riboflavin. 2 6,7-Dimethyl-8-(D-ribityl)lumazine <=> Riboflavin + 5-Amino-6-(1-D-ribitylamino)uracil (R00066, EC 2.5.1.9). Catalysed by riboflavin synthase: EKH84_16390.
Step 8: Riboflavin <=> FMN. ATP + Riboflavin <=> ADP + FMN (R00549, EC 2.7.1.26). Catalysed by riboflavin kinase / FMN adenylyltransferase: EKH84_14670.
Step 9: FMN <=> FAD. ATP + FMN <=> Diphosphate + FAD (R00161, EC 2.7.7.2). Catalysed by riboflavin kinase / FMN adenylyltransferase: EKH84_14670.

[Lysine biosynthesis, DAP aminotransferase pathway, aspartate => lysine (module M00527, complete in this genome)]
Step 1: L-Aspartate <=> 4-Phospho-L-aspartate. ATP + L-Aspartate <=> ADP + 4-Phospho-L-aspartate (R00480, EC 2.7.2.4). Catalysed by aspartate kinase: EKH84_10600, dapG (EKH84_12955).
Step 2: 4-Phospho-L-aspartate <=> L-Aspartate 4-semialdehyde. L-Aspartate 4-semialdehyde + Orthophosphate + NADP+ <=> 4-Phospho-L-aspartate + NADPH + H+ (R02291, EC 1.2.1.11). Catalysed by aspartate-semialdehyde dehydrogenase: asd (EKH84_02645), asd (EKH84_06245).
Step 3: L-Aspartate 4-semialdehyde <=> (2S,4S)-4-Hydroxy-2,3,4,5-tetrahydrodipicolinate. L-Aspartate 4-semialdehyde + Pyruvate <=> (2S,4S)-4-Hydroxy-2,3,4,5-tetrahydrodipicolinate + H2O (R10147, EC 4.3.3.7). Catalysed by 4-hydroxy-tetrahydrodipicolinate synthase: EKH84_15990, EKH84_17665.
Step 4: (2S,4S)-4-Hydroxy-2,3,4,5-tetrahydrodipicolinate <=> 2,3,4,5-Tetrahydrodipicolinate. 2,3,4,5-Tetrahydrodipicolinate + NAD+ + H2O <=> (2S,4S)-4-Hydroxy-2,3,4,5-tetrahydrodipicolinate + NADH + H+ (R04198, EC 1.17.1.8). Catalysed by 4-hydroxy-tetrahydrodipicolinate reductase: EKH84_17670. Alternatively: 2,3,4,5-Tetrahydrodipicolinate + NADP+ + H2O <=> (2S,4S)-4-Hydroxy-2,3,4,5-tetrahydrodipicolinate + NADPH + H+ (R04199, EC 1.17.1.8). Catalysed by 4-hydroxy-tetrahydrodipicolinate reductase: EKH84_17670.
Step 5: 2,3,4,5-Tetrahydrodipicolinate <=> LL-2,6-Diaminoheptanedioate. LL-2,6-Diaminoheptanedioate + 2-Oxoglutarate <=> 2,3,4,5-Tetrahydrodipicolinate + L-Glutamate + H2O (R07613, EC 2.6.1.83). Catalysed by LL-diaminopimelate aminotransferase: EKH84_02755, EKH84_12280.
Step 6: LL-2,6-Diaminoheptanedioate <=> meso-2,6-Diaminoheptanedioate (R02735, EC 5.1.1.7). Catalysed by diaminopimelate epimerase: EKH84_02750.
Step 7: meso-2,6-Diaminoheptanedioate <=> L-Lysine. meso-2,6-Diaminoheptanedioate <=> L-Lysine + CO2 (R00451, EC 4.1.1.20). Catalysed by diaminopimelate decarboxylase: lysA (EKH84_17360).

[Deoxyribonucleotide biosynthesis, ADP/GDP/CDP/UDP => dATP/dGTP/dCTP/dUTP (module M00053, complete in this genome)]
Step 1: ADP <=> dADP. dADP + Thioredoxin disulfide + H2O <=> Thioredoxin + ADP (R02017, EC 1.17.4.1). Catalysed by ribonucleoside-diphosphate reductase alpha chain: EKH84_18640; ribonucleoside-diphosphate reductase beta chain: EKH84_18635.
Step 2: dADP <=> dATP. ATP + dADP <=> ADP + dATP (R01137, EC 2.7.4.6). Catalysed by nucleoside-diphosphate kinase: EKH84_05455.
Step 3: New starting compound: GDP <=> dGDP. dGDP + Thioredoxin disulfide + H2O <=> GDP + Thioredoxin (R02019, EC 1.17.4.1). Catalysed by ribonucleoside-diphosphate reductase alpha chain: EKH84_18640; ribonucleoside-diphosphate reductase beta chain: EKH84_18635.
Step 4: dGDP <=> dGTP. ATP + dGDP <=> ADP + dGTP (R01857, EC 2.7.4.6). Catalysed by nucleoside-diphosphate kinase: EKH84_05455.
Step 5: New starting compound: CDP <=> dCDP. dCDP + Thioredoxin disulfide + H2O <=> Thioredoxin + CDP (R02024, EC 1.17.4.1). Catalysed by ribonucleoside-diphosphate reductase alpha chain: EKH84_18640; ribonucleoside-diphosphate reductase beta chain: EKH84_18635.
Step 6: dCDP <=> dCTP. ATP + dCDP <=> ADP + dCTP (R02326, EC 2.7.4.6). Catalysed by nucleoside-diphosphate kinase: EKH84_05455.
Step 7: New starting compound: UDP <=> dUDP. dUDP + Thioredoxin disulfide + H2O <=> Thioredoxin + UDP (R02018, EC 1.17.4.1). Catalysed by ribonucleoside-diphosphate reductase alpha chain: EKH84_18640; ribonucleoside-diphosphate reductase beta chain: EKH84_18635.
Step 8: dUDP <=> dUTP. ATP + dUDP <=> ADP + dUTP (R02331, EC 2.7.4.6). Catalysed by nucleoside-diphosphate kinase: EKH84_05455.

[Gluconeogenesis, oxaloacetate => fructose-6P (module M00003, complete in this genome)]
Step 1: Oxaloacetate <=> Phosphoenolpyruvate. ATP + Oxaloacetate <=> ADP + Phosphoenolpyruvate + CO2 (R00341, EC 4.1.1.49). Catalysed by phosphoenolpyruvate carboxykinase (ATP): EKH84_06420.
Step 2: Phosphoenolpyruvate <=> 2-Phospho-D-glycerate. Reaction R00658 (eno), as in step 9 of module M00001.
Step 3: 2-Phospho-D-glycerate <=> 3-Phospho-D-glycerate. Reaction R01518 (EKH84_16925, EKH84_10595), as in step 8 of module M00001.
Step 4: 3-Phospho-D-glycerate <=> 3-Phospho-D-glyceroyl phosphate. Reaction R01512 (EKH84_16935), as in step 7 of module M00001.
Step 5: 3-Phospho-D-glyceroyl phosphate <=> D-Glyceraldehyde 3-phosphate. Reaction R01061 (gap), as in step 6 of module M00001.
Step 6: D-Glyceraldehyde 3-phosphate <=> Glycerone phosphate. Reaction R01015 (EKH84_16930), as in step 5 of module M00001.
Step 7: Glycerone phosphate + D-Glyceraldehyde 3-phosphate <=> D-Fructose 1,6-bisphosphate. Reaction R01068 (fba), as in step 4 of module M00001.
Step 8: D-Fructose 1,6-bisphosphate <=> D-Fructose 6-phosphate. D-Fructose 1,6-bisphosphate + H2O <=> D-Fructose 6-phosphate + Orthophosphate (R00762, EC 3.1.3.11). Catalysed by fructose-1,6-bisphosphatase III: EKH84_17880.
